One subsystem of AGORA2 Citrobacter freundii GTC 09629, a genome-scale metabolic model of Citrobacter freundii GTC 09629, version 2.01: 9 reactions and 17 genes.

1. N-acetylglutamate synthase, EC 2.3.1.1
   Acetyl-CoA + L-glutamate -> N-acetyl-L-glutamate(2-) + CoA + H+  (cytosol)
   Genes: 1297584.3.3878_1.peg
   MetaNetX MNXR30582

2. Acetylornithine deacetylase, reversible, EC 3.5.1.14, 3.5.1.16
   N(2)-acetyl-L-ornithine + H2O <-> Acetate + Ornithine  (cytosol)
   Genes: 1297584.3.1374_8.peg or 1297584.3.2784_14.peg or 1297584.3.3162_10.peg or 1297584.3.4550_14.peg
   MetaNetX MNXR30607

3. Glycine Amidinotransferase, Cytosolic, EC 2.1.4.1
   L-arginine + Glycine <-> guanidinoacetic acid + Ornithine  (cytosol)
   Genes: H922_RS08910 or H922_RS22375 or H922_RS03395 or WP_003018974.1
   MetaNetX MNXR100312

4. ornithine carbamoyltransferase, EC 2.1.3.3
   Carbamoyl phosphate + Ornithine <-> L-citrulline + H+ + phosphate  (cytosol)
   Genes: 1297584.3.2074_21.peg or 1297584.3.2078_21.peg
   MetaNetX MNXR51003

5. Ornithine Decarboxylase, EC 4.1.1.17
   H+ + Ornithine -> CO2 + Putrescine  (cytosol)
   Genes: (WP_003027133.1 or H922_RS12745) or (WP_003033941.1 or H922_RS04895)
   Rhea 22967; KEGG R00670; MetaNetX MNXR102209

6. Spermidine Synthase, EC 2.5.1.16
   S-Adenosylmethioninamine + Putrescine -> 5-Methylthioadenosine + H+ + Spermidine  (cytosol)
   KEGG R01920; MetaNetX MNXR95860

7. N-acetyl-g-glutamyl-phosphate reductase, EC 1.2.1.38
   2-acetamido-5-oxopentanoate + NADP+ + phosphate <-> N-acetyl-L-gamma-glutamyl phosphate(3-) + H+ + NADPH  (cytosol)
   Genes: 1297584.3.2651_5.peg
   MetaNetX MNXR571

8. L-Glutamate 5-Semialdehyde Dehydratase (Spontaneous)
   L-Glutamate 5-semialdehyde -> 1-Pyrroline-5-carboxylate + H2O + H+  (cytosol)
   Rhea 28237; KEGG R03314; MetaNetX MNXR99897

9. L-Glutamine:Pyruvate Aminotransferase, EC 2.6.1.15
   L-glutamine + Pyruvate -> 2-oxoglutaramate + L-alanine  (cytosol)
   Genes: WP_003029290.1
   KEGG R00576; MetaNetX MNXR105309

Subsystem: Urea cycle